Organism: Mus musculus
Category: Metabolic

Summary:
A triglyceride (TG, triacylglycerol, TAG, or triacylglyceride) is an ester derived from glycerol and three fatty acids. Triglycerides are the main constituents of body fat in humans and other animals, as well as vegetable fat. They are also present in the blood to enable the bidirectional transference of adipose fat and blood glucose from the liver, and are a major component of human skin oils (Wikipedia). De novo biosynthesis of triglycerides is also known as the phosphatidic acid pathway, and it is mainly associated with the liver and adipose tissue. All membrane-localized enzymes are coloured dark green in the image. First, dihydroxyacetone phosphate (or glycerone phosphate) from glycolysis is used by the cytosolic enzyme glycerol-3-phosphate dehydrogenase [NAD(+)] to synthesize sn-glycerol 3-phosphate. Second, the mitochondrial outer membrane enzyme glycerol-3-phosphate acyltransferase esterifies an acyl-group to the sn-1 position of sn-glycerol 3-phosphate to form 1-acyl-sn-glycerol 3-phosphate (lysophosphatidic acid or LPA). The next three steps are localized to the endoplasmic reticulum membrane. The enzyme 1-acyl-sn-glycerol-3-phosphate acyltransferase converts LPA into phosphatidic acid (1,2-diacyl-sn-glycerol 3-phosphate) by esterifying an acyl-group to the sn-2 position of the glycerol backbone. Next, magnesium-dependent phosphatidate phosphatase catalyzes the conversion of phosphatidic acid into diacylglycerol. Last, the enzyme diacylglycerol O-acyltransferase synthesizes triacylglycerol from diacylglycerol and a fatty acyl-CoA.

Reactions:
1. NADH + Dihydroxyacetone phosphate + Hydrogen Ion => NAD + Glycerol 3-phosphate; enzyme: Glycerol-3-phosphate dehydrogenase [NAD(+)], cytoplasmic (Gpd1)
2. Oleoyl-CoA + Glycerol 3-phosphate => Coenzyme A + LPA(18:1(9Z)/0:0); enzyme: Glycerol-3-phosphate acyltransferase 1, mitochondrial (Gpam)
3. Transport: LPA(18:1(9Z)/0:0) [Mitochondrial Outer Membrane] => LPA(18:1(9Z)/0:0) [Endoplasmic Reticulum Membrane]
4. LPA(18:1(9Z)/0:0) + Dihomo-gamma-Linolenoyl-CoA => Coenzyme A + PA(18:1(9Z)/20:3(8Z,11Z,14Z)); enzyme: 1-acyl-sn-glycerol-3-phosphate acyltransferase beta (Agpat2)
5. Water + PA(18:1(9Z)/20:3(8Z,11Z,14Z)) => DG(18:1(9Z)/20:3(8Z,11Z,14Z)/0:0) + Phosphate; enzyme: Phosphatidate phosphatase LPIN1 (Lpin1)
6. DG(18:1(9Z)/20:3(8Z,11Z,14Z)/0:0) + Dihomo-gamma-Linolenoyl-CoA => Coenzyme A + TG(18:1(9Z)/20:3(8Z,11Z,14Z)/20:3(8Z,11Z,14Z)); enzyme: Diacylglycerol O-acyltransferase 1 (Dgat1)

Linked pathways:
Glycolysis via Dihydroxyacetone phosphate

Proteins:
Diacylglycerol O-acyltransferase 1 (Dgat1, Q9Z2A7); Glycerol-3-phosphate acyltransferase 1, mitochondrial (Gpam, Q61586); Phosphatidate phosphatase LPIN1 (Lpin1, Q91ZP3); 1-acyl-sn-glycerol-3-phosphate acyltransferase beta (Agpat2, Q8K3K7); Glycerol-3-phosphate dehydrogenase [NAD(+)], cytoplasmic (Gpd1, P13707)

Metabolites:
Coenzyme A; DG(18:1(9Z)/20:3(8Z,11Z,14Z)/0:0); Dihomo-gamma-Linolenoyl-CoA; Dihydroxyacetone phosphate; Glycerol 3-phosphate; Hydrogen Ion; LPA(18:1(9Z)/0:0); NAD; NADH; Oleoyl-CoA; PA(18:1(9Z)/20:3(8Z,11Z,14Z)); Phosphate; TG(18:1(9Z)/20:3(8Z,11Z,14Z)/20:3(8Z,11Z,14Z)); Water

Pathway: De Novo Triacylglycerol Biosynthesis TG(18:1(9Z)/20:3(8Z,11Z,14Z)/20:3(8Z,11Z,14Z)) (SMP0066535, PW067545)